A KEGG organism pathway
Organism: Escherichia coli B C3029 (Prokaryotes > Bacteria > Enterobacteria > Escherichia)
The steps and any description are KEGG's general ones. This genome's genes are matched to them by orthology.

Reaction sequence 1:
1) D-Fructose 6-phosphate + D-Glyceraldehyde 3-phosphate <=> D-Erythrose 4-phosphate + D-Xylulose 5-phosphate (R01067, EC 2.2.1.1). Catalysed by transketolase: C3029_16385, C3029_18365.
2) D-Erythrose 4-phosphate + D-Fructose 6-phosphate <=> Sedoheptulose 7-phosphate + D-Glyceraldehyde 3-phosphate. Sedoheptulose 7-phosphate + D-Glyceraldehyde 3-phosphate <=> D-Erythrose 4-phosphate + D-Fructose 6-phosphate (R08575, EC 2.2.1.2). Catalysed by transaldolase: C3029_03275, C3029_16380.
3) Sedoheptulose 7-phosphate + D-Glyceraldehyde 3-phosphate <=> D-Ribose 5-phosphate + D-Xylulose 5-phosphate (R01641, EC 2.2.1.1). Catalysed by transketolase: C3029_16385, C3029_18365.
4) D-Xylulose 5-phosphate <=> D-Ribulose 5-phosphate. D-Ribulose 5-phosphate <=> D-Xylulose 5-phosphate (R01529, EC 5.1.3.1). Catalysed by ribulose-phosphate 3-epimerase: C3029_20945.
5) D-Ribulose 5-phosphate <=> D-Ribose 5-phosphate. D-Ribose 5-phosphate <=> D-Ribulose 5-phosphate (R01056, EC 5.3.1.6). Catalysed by ribose 5-phosphate isomerase A: C3029_18465; ribose 5-phosphate isomerase B: C3029_02120.

Reaction sequence 2 (genes listed for only part of it):
1) beta-D-Glucose 6-phosphate => D-Glucono-1,5-lactone 6-phosphate. beta-D-Glucose 6-phosphate + NADP+ <=> D-Glucono-1,5-lactone 6-phosphate + NADPH + H+ (R02736, EC 1.1.1.363, 1.1.1.49). Catalysed by glucose-6-phosphate 1-dehydrogenase: C3029_13715. Alternatively: beta-D-Glucose 6-phosphate + NAD+ <=> D-Glucono-1,5-lactone 6-phosphate + NADH + H+ (R10907, EC 1.1.1.363). Catalysed by glucose-6-phosphate 1-dehydrogenase: C3029_13715.
2) D-Glucono-1,5-lactone 6-phosphate => 6-Phospho-D-gluconate. Reaction R02035. No gene is listed for this step.
3) 6-Phospho-D-gluconate => D-Ribulose 5-phosphate. 6-Phospho-D-gluconate + NADP+ <=> D-Ribulose 5-phosphate + CO2 + NADPH + H+ (R01528, EC 1.1.1.44). Catalysed by 6-phosphogluconate dehydrogenase: C3029_14300. Alternatively: 6-Phospho-D-gluconate + NAD+ <=> D-Ribulose 5-phosphate + CO2 + NADH + H+ (R10221, EC 1.1.1.343). Catalysed by 6-phosphogluconate dehydrogenase: C3029_14300.
4) D-Ribulose 5-phosphate <=> D-Xylulose 5-phosphate. Reaction R01529 (C3029_20945), as in step 4 of reaction sequence 1.
5) From the product of step 3: D-Ribulose 5-phosphate <=> D-Ribose 5-phosphate. Reaction R01056 (C3029_18465, C3029_02120), as in step 5 of reaction sequence 1.
6) D-Ribose 5-phosphate + D-Xylulose 5-phosphate <=> Sedoheptulose 7-phosphate + D-Glyceraldehyde 3-phosphate. Reaction R01641 (C3029_16385, C3029_18365), as in step 3 of reaction sequence 1.
7) Sedoheptulose 7-phosphate + D-Glyceraldehyde 3-phosphate <=> D-Erythrose 4-phosphate + D-Fructose 6-phosphate. Reaction R08575 (C3029_03275, C3029_16380), as in step 2 of reaction sequence 1.
8) D-Erythrose 4-phosphate + D-Xylulose 5-phosphate <=> D-Fructose 6-phosphate + D-Glyceraldehyde 3-phosphate. Reaction R01067 (C3029_16385, C3029_18365), as in step 1 of reaction sequence 1.
9) D-Fructose 6-phosphate <=> alpha-D-Glucose 6-phosphate. alpha-D-Glucose 6-phosphate <=> D-Fructose 6-phosphate (R13199, EC 5.3.1.9). Catalysed by glucose-6-phosphate isomerase: pgi (C3029_01760).
10) alpha-D-Glucose 6-phosphate <=> beta-D-Glucose 6-phosphate (R02739, EC 5.3.1.9). Catalysed by glucose-6-phosphate isomerase: pgi.

Reaction sequence 3 (genes listed for only part of it):
1) beta-D-Glucose 6-phosphate => D-Glucono-1,5-lactone 6-phosphate. Reaction R02736 (C3029_13715), as in step 1 of reaction sequence 2.
2) D-Glucono-1,5-lactone 6-phosphate => 6-Phospho-D-gluconate. Reaction R02035. No gene is listed for this step.
3) 6-Phospho-D-gluconate => 2-Dehydro-3-deoxy-6-phospho-D-gluconate. 6-Phospho-D-gluconate <=> 2-Dehydro-3-deoxy-6-phospho-D-gluconate + H2O (R02036, EC 4.2.1.12). Catalysed by phosphogluconate dehydratase: C3029_13710.
4) 2-Dehydro-3-deoxy-6-phospho-D-gluconate <=> D-Glyceraldehyde 3-phosphate + Pyruvate (R05605, EC 4.1.2.14). Catalysed by 2-dehydro-3-deoxyphosphogluconate aldolase / (4S)-4-hydroxy-2-oxoglutarate aldolase: C3029_13705.

Reaction sequence 4 (genes listed for only part of it):
1) D-Ribulose 5-phosphate + Formaldehyde <=> D-arabino-Hex-3-ulose 6-phosphate. Reaction R05338. No gene is listed for this step.
2) D-arabino-Hex-3-ulose 6-phosphate <=> D-Fructose 6-phosphate. Reaction R05339. No gene is listed for this step.
3) D-Fructose 6-phosphate => D-Fructose 1,6-bisphosphate. ATP + D-Fructose 6-phosphate <=> ADP + D-Fructose 1,6-bisphosphate (R00756, EC 2.7.1.11). Catalysed by 6-phosphofructokinase 1: C3029_01200; 6-phosphofructokinase 2: C3029_12995.
4) D-Fructose 1,6-bisphosphate <=> D-Glyceraldehyde 3-phosphate. D-Fructose 1,6-bisphosphate <=> Glycerone phosphate + D-Glyceraldehyde 3-phosphate (R01068, EC 4.1.2.13). Catalysed by fructose-bisphosphate aldolase, class II: C3029_18410; fructose-bisphosphate aldolase, class I: C3029_14640.

Further reactions:
- D-Ribose 5-phosphate <=> 5-Phospho-alpha-D-ribose 1-diphosphate. ATP + D-Ribose 5-phosphate <=> AMP + 5-Phospho-alpha-D-ribose 1-diphosphate (R01049, EC 2.7.6.1). Catalysed by ribose-phosphate pyrophosphokinase: C3029_10425.
- 2-Dehydro-3-deoxy-D-gluconate => 2-Dehydro-3-deoxy-6-phospho-D-gluconate. ATP + 2-Dehydro-3-deoxy-D-gluconate <=> ADP + 2-Dehydro-3-deoxy-6-phospho-D-gluconate (R01541, EC 2.7.1.45). Catalysed by 2-dehydro-3-deoxygluconokinase: C3029_21680.
- D-Fructose 1,6-bisphosphate => D-Fructose 6-phosphate. D-Fructose 1,6-bisphosphate + H2O <=> D-Fructose 6-phosphate + Orthophosphate (R00762, EC 3.1.3.11). Catalysed by fructose-1,6-bisphosphatase II: C3029_01245, C3029_18385; fructose-1,6-bisphosphatase I: C3029_02860.
- alpha-D-Glucose 6-phosphate <=> beta-D-Fructose 6-phosphate (R02740, EC 5.3.1.9). Catalysed by glucose-6-phosphate isomerase: pgi.
- D-Gluconic acid => 6-Phospho-D-gluconate. ATP + D-Gluconic acid <=> ADP + 6-Phospho-D-gluconate (R01737, EC 2.7.1.12). Catalysed by gluconokinase: idnK (C3029_03035), gntK (C3029_21205).
- D-Gluconic acid <=> 2-Keto-D-gluconic acid. D-Gluconic acid + NADP+ <=> 2-Keto-D-gluconic acid + NADPH + H+ (R01739, EC 1.1.1.215). Catalysed by glyoxylate/hydroxypyruvate/2-ketogluconate reductase: C3029_21845.
- D-Ribose <=> D-Ribose 5-phosphate. ATP + D-Ribose <=> ADP + D-Ribose 5-phosphate (R01051, EC 2.7.1.15). Catalysed by ribokinase: C3029_00270.
- alpha-D-Ribose 1-phosphate <=> D-Ribose 5-phosphate (R01057, EC 5.4.2.2, 5.4.2.7). Catalysed by phosphoglucomutase: C3029_07055; phosphopentomutase: C3029_03425, C3029_20915.
- 2-Deoxy-D-ribose 1-phosphate <=> 2-Deoxy-D-ribose 5-phosphate (R02749, EC 5.4.2.7). Catalysed by phosphopentomutase: C3029_03425, C3029_20915.
- 2-Deoxy-D-ribose 5-phosphate <=> D-Glyceraldehyde 3-phosphate. 2-Deoxy-D-ribose 5-phosphate <=> D-Glyceraldehyde 3-phosphate + Acetaldehyde (R01066, EC 4.1.2.4). Catalysed by deoxyribose-phosphate aldolase: C3029_03435.
- Deoxyribose <=> 2-Deoxy-D-ribose 5-phosphate. 2-Deoxy-D-ribose 5-phosphate + ADP <=> Deoxyribose + ATP (R02750, EC 2.7.1.15). Catalysed by ribokinase: C3029_00270.
- D-Glucose => D-Glucono-1,5-lactone. D-Glucose + Ubiquinone <=> D-Glucono-1,5-lactone + Ubiquinol (R06620, EC 1.1.5.2). Catalysed by quinoprotein glucose dehydrogenase: C3029_04370.
- D-Ribose 1,5-bisphosphate => 5-Phospho-alpha-D-ribose 1-diphosphate. D-Ribose 1,5-bisphosphate + ATP <=> 5-Phospho-alpha-D-ribose 1-diphosphate + ADP (R06836, EC 2.7.4.23). Catalysed by ribose 1,5-bisphosphokinase: C3029_02140.

Compounds on the reference map, across all species:
Pyruvate; D-Glucose; D-Fructose 6-phosphate; D-Ribose 5-phosphate; D-Glyceraldehyde 3-phosphate; 5-Phospho-alpha-D-ribose 1-diphosphate; D-Ribose; 3-Phospho-D-glycerate; D-Glucono-1,5-lactone; D-Ribulose 5-phosphate; 2-Dehydro-3-deoxy-D-gluconate; beta-D-Glucose; D-Xylulose 5-phosphate; D-Gluconic acid; D-Glycerate; D-Erythrose 4-phosphate; 6-Phospho-D-gluconate; D-Fructose 1,6-bisphosphate; D-Glyceraldehyde; alpha-D-Ribose 1-phosphate; 2-Phospho-D-glycerate; alpha-D-Glucose 6-phosphate; 2-Deoxy-D-ribose 1-phosphate; 2-Deoxy-D-ribose 5-phosphate; D-Ribose 1,5-bisphosphate; beta-D-Glucose 6-phosphate; D-Ribulose 1,5-bisphosphate; 6-Phospho-2-dehydro-D-gluconate; D-Glucono-1,5-lactone 6-phosphate; Deoxyribose; Sedoheptulose; 2-Amino-2-deoxy-D-gluconate; 2-Dehydro-3-deoxy-6-phospho-D-gluconate; Sedoheptulose 7-phosphate; D-arabino-Hex-3-ulose 6-phosphate; 2-Keto-D-gluconic acid; D-Glucosaminate-6-phosphate

Name of this pathway: Pentose phosphate pathway - Escherichia coli B C3029
KEGG pathway ecob00030
Class: Metabolism > Carbohydrate metabolism

The pentose phosphate pathway is a process of glucose turnover that produces NADPH as reducing equivalents and pentoses as essential parts of nucleotides. There are two different phases in the pathway. One is irreversible oxidative phase in which glucose-6P is converted to ribulose-5P by oxidative decarboxylation, and NADPH is generated. The other is reversible non-oxidative phase in which phosphorylated sugars are interconverted to generate xylulose-5P, ribulose-5P, and ribose-5P. Phosphoribosyl pyrophosphate (PRPP) formed from ribose-5P is an activated compound used in the biosynthesis of histidine and purine/pyrimidine nucleotides. This pathway map also shows the Entner-Doudoroff pathway where 6-P-gluconate is dehydrated and then cleaved into pyruvate and glyceraldehyde-3P.

Modules complete in this genome:
- Glucuronate degradation, glucuronate => pyruvate + glyceraldehyde-3P (M00061)
- PRPP biosynthesis, ribose-5P => PRPP (M00005)
- Pentose phosphate pathway, non-oxidative phase, fructose-6P => ribose-5P (M00007)
- Galacturonate degradation, bacteria, galacturonate => pyruvate + glyceraldehyde-3P (M00631)

Related pathways:
- Glycolysis / Gluconeogenesis; Pentose and glucuronate interconversions; Galactose metabolism; Purine metabolism; Pyrimidine metabolism; Histidine metabolism; Glyoxylate and dicarboxylate metabolism; Vitamin B6 metabolism
